One subsystem of AGORA2 Escherichia coli KTE168, a genome-scale metabolic model of Escherichia coli KTE168, version 2.01: 17 reactions and 28 genes.

reaction | equation | compartment | EC | gene rule | PMID
5aizc decarboxylase | 5-amino-1-(5-phospho-D-ribosyl)imidazole-4-carboxylate + H+ -> 5-amino-1-(5-phospho-D-ribosyl)imidazole + CO2 | cytosol | 4.1.1.21 | (WKO_RS20660 and WKO_RS20665) or WKO_RS20665 or WKO_RS20660 | -
5-Hydroxyisourate amidohydrolase | 5-Hydroxyisourate + H2O <-> 5-Hydroxy-2-oxo-4-ureido-2,5-dihydro-1H-imidazole-5-carboxylate + H+ | cytosol | - | WP_000126540.1 or WKO_RS17750 | -
Adenosine Deaminase | Adenosine + H2O + H+ -> Inosine + Ammonium | cytosol | 3.5.4.4 | WP_000567504.1 or WKO_RS15455 | -
Purine-Nucleoside Phosphorylase (Inosine) | Inosine + phosphate <-> Hypoxanthine + alpha-D-Ribose 1-phosphate | cytosol | 2.4.2.1, 2.4.2.15 | WKO_RS23590 or WKO_RS11415 or (WP_000224879.1 or WP_000283878.1) | -
Purine-Nucleoside Phosphorylase (Deoxyinosine) | Deoxyinosine + phosphate <-> 2-Deoxy-D-ribose 1-phosphate + Hypoxanthine | cytosol | 2.4.2.1, 2.4.2.4 | WKO_RS23590 or WKO_RS11415 or (WP_000224879.1 or WP_000283878.1) | -
Purine-Nucleoside Phosphorylase (Deoxyadenosine) | 2-deoxyadenosine + phosphate <-> 2-Deoxy-D-ribose 1-phosphate + Adenine | cytosol | 2.4.2.1 | WKO_RS23590 or WKO_RS11415 or (WP_000224879.1 or WP_000283878.1) | -
Purine-Nucleoside Phosphorylase (Deoxyguanosine) | Deoxyguanosine + phosphate <-> 2-Deoxy-D-ribose 1-phosphate + Guanine | cytosol | 2.4.2.1, 2.4.2.4 | WKO_RS23590 or WKO_RS11415 or (WP_000283878.1 or WP_000224879.1) | -
Guanine Deaminase | Guanine + H2O + H+ -> Ammonium + Xanthine | cytosol | 3.5.4.3 | (WP_000012245.1 or WKO_RS09045) or (WKO_RS15455 or WP_000567504.1) | -
Xanthine phosphoribosyltransferase, reversible | Diphosphate + Xanthosine 5-phosphate <-> 5-Phospho-alpha-D-ribose 1-diphosphate + Xanthine | cytosol | 2.4.2.22, 2.4.2.8 | WKO_RS22870 or WKO_RS22015 or WP_001291991.1 | -
Xanthine:NAD+ Oxidoreductase | H2O + NAD+ + Xanthine -> H+ + NADH + Urate | cytosol | 1.17.1.4 | WKO_RS09130 and WKO_RS09125 and WKO_RS09120 | -
Purine-Nucleoside Phosphorylase (Guanosine) | Guanosine + phosphate <-> Guanine + alpha-D-Ribose 1-phosphate | cytosol | 2.4.2.1, 2.4.2.15 | WKO_RS23590 or WKO_RS11415 or (WP_000283878.1 or WP_000224879.1) | -
Purine nucleoside:orthophosphate ribosyltransferase | Nebularine + phosphate <-> Purine + alpha-D-Ribose 1-phosphate | cytosol | - | WP_000283878.1 or WP_000224879.1 | -
adenosine hydrolase | Adenosine + H2O -> Adenine + D-ribose | cytosol | 3.2.2.8 | WKO_RS12570 or WKO_RS23360 | -
allantoinase | Allantoin + H2O -> allantoate + H+ | cytosol | 3.5.2.5 | WKO_RS20715 | -
5-Nucleotidase (IMP) | H2O + IMP -> Inosine + phosphate | cytosol | 3.1.3.5, 3.1.3.99 | WKO_RS03350 or WKO_RS03340 or WKO_RS03355 or WKO_RS20860 | -
ureidoglycolate dehydrogenase | NAD+ + (-)-Ureidoglycolate -> H+ + NADH + Oxalureate | cytosol | 1.1.1.154 | (WP_000703882.1 or WP_000214539.1 or WKO_RS20690) or (WP_000703882.1 or WKO_RS20690 or WP_000214539.1) | -
(S)-urdglyc[c]:nad[c]P+ oxidoreductase | NADP+ + (-)-Ureidoglycolate <-> H+ + NADPH + Oxalureate | cytosol | 1.1.1.154 | (WP_000703882.1 or WP_000214539.1 or WKO_RS20690) or (WKO_RS20690 or WP_000214539.1 or WP_000703882.1) | -

Subsystem: Purine catabolism